Path2Models BMID000000140841: Polycyclic aromatic hydrocarbon degradation
Organism: Macrococcus caseolyticus (strain JCSC5402)
3 reactions and 1 gene.
The model assigns no subsystems; reactions are grouped by the KEGG pathway of their KEGG reaction, so a group may be only a fragment of its pathway. Arrows are two-way because the pipeline did not curate directions.

1. R05657, EC 2.1.1.-
   1-phenanthrol + CH3-R <-> L-argininium(1+) + 1-methoxyphenanthrene  (intracellular)
   Genes: MCCL_1607

2. R09180, EC 2.1.1.-
   CH3-R + 1-Hydroxy-6-methoxypyrene <-> 1,6-Dimethoxypyrene + L-argininium(1+)  (intracellular)
   Genes: MCCL_1607

3. R09177, EC 2.1.1.-
   H(+) + S-adenosyl-L-homocysteine + 1-Methoxypyrene <-> S-adenosyl-L-methionine + 1-Hydroxypyrene  (intracellular)
   Genes: MCCL_1607